Ubiquinone and other terpenoid-quinone biosynthesis in an organism or community that the file does not name
Subsystem of model_synecho (BioSystemsUM/biomeneco), a genome-scale metabolic model of an organism or community that the file does not name. It holds 23 reactions and 18 genes.

reaction | equation | compartment | EC | gene rule | PMID
2-Succinylbenzoyl-CoA <=> 1,4-Dihydroxy-2-naphthoyl-CoA + H2O | 2-Succinylbenzoyl-CoA + H+ <=> 1,4-Dihydroxy-2-naphthoyl-CoA + H2O | cytoplasmic | 4.1.3.36 | WP_010872165.1 | -
S-Adenosyl-L-methionine + 6-Geranylgeranyl-2-methylbenzene-1,4-diol => S-Adenosyl-L-homocysteine + 6-Geranylgeranyl-2,3-dimethylbenzene-1,4-diol | S-Adenosyl-L-methionine + 6-Geranylgeranyl-2-methylbenzene-1,4-diol => 6-Geranylgeranyl-2,3-dimethylbenzene-1,4-diol + S-Adenosyl-L-homocysteine + H+ | cytoplasmic | 2.1.1.295 | WP_014407146.1 | -
S-Adenosyl-L-methionine + 3-Demethylubiquinol <=> S-Adenosyl-L-homocysteine + Ubiquinol | S-Adenosyl-L-methionine + 3-Demethylubiquinol <=> Ubiquinol + S-Adenosyl-L-homocysteine + H+ | cytoplasmic | 2.1.1.64 | WP_010871553.1 | -
Demethylphylloquinol + S-Adenosyl-L-methionine <=> Phylloquinol + S-Adenosyl-L-homocysteine | Demethylphylloquinol + S-Adenosyl-L-methionine <=> Phylloquinol + S-Adenosyl-L-homocysteine + H+ | cytoplasmic | 2.1.1.329 | WP_010871463.1 | -
S-Adenosyl-L-methionine + delta-Tocotrienol => S-Adenosyl-L-homocysteine + beta-Tocotrienol | S-Adenosyl-L-methionine + delta-Tocotrienol => beta-Tocotrienol + S-Adenosyl-L-homocysteine + H+ | cytoplasmic | 2.1.1.95 | WP_010873108.1 | -
2-Polyprenylphenol + CO2 => 4-Hydroxy-3-polyprenylbenzoate | CO2 + 2-Polyprenylphenol => 4-Hydroxy-3-polyprenylbenzoate | cytoplasmic | 4.1.1.98 | WP_010871507.1 | -
Chorismate <=> Isochorismate | Chorismate <=> Isochorismate | cytoplasmic | 5.4.4.2 | WP_010872754.1 | -
Isochorismate + 2-Oxoglutarate => 2-Succinyl-5-enolpyruvyl-6-hydroxy-3-cyclohexene-1-carboxylate + CO2 | Isochorismate + 2-Oxoglutarate + H+ => 2-Succinyl-5-enolpyruvyl-6-hydroxy-3-cyclohexene-1-carboxylate + CO2 | cytoplasmic | 2.2.1.9 | WP_010873593.1 | -
delta-Tocopherol + S-Adenosyl-L-methionine => beta-Tocopherol + S-Adenosyl-L-homocysteine | delta-Tocopherol + S-Adenosyl-L-methionine => beta-Tocopherol + S-Adenosyl-L-homocysteine + H+ | cytoplasmic | 2.1.1.95 | WP_010873108.1 | -
L-Tyrosine + 2-Oxoglutarate <=> 3-(4-Hydroxyphenyl)pyruvate + L-Glutamate | L-Tyrosine + 2-Oxoglutarate <=> 3-(4-Hydroxyphenyl)pyruvate + L-Glutamate | cytoplasmic | 2.6.1.57, 2.6.1.5, 2.6.1.1, 2.6.1.9 | WP_010873487.1 or WP_228670064.1 or WP_014407103.1 | -
3-(4-Hydroxyphenyl)pyruvate + Oxygen => Homogentisate + CO2 | Oxygen + 3-(4-Hydroxyphenyl)pyruvate => Homogentisate + CO2 | cytoplasmic | 1.13.11.27 | WP_010873791.1 | -
Phytyl diphosphate + Homogentisate => 2-Methyl-6-phytylquinol + Diphosphate + CO2 | Homogentisate + Phytyl diphosphate + H+ => Diphosphate + CO2 + 2-Methyl-6-phytylquinol | cytoplasmic | 2.5.1.115 | WP_010872404.1 | -
2-Methyl-6-phytylquinol + S-Adenosyl-L-methionine => 2,3-Dimethyl-5-phytylquinol + S-Adenosyl-L-homocysteine | S-Adenosyl-L-methionine + 2-Methyl-6-phytylquinol => S-Adenosyl-L-homocysteine + H+ + 2,3-Dimethyl-5-phytylquinol | cytoplasmic | 2.1.1.295 | WP_014407146.1 | -
S-Adenosyl-L-methionine + gamma-Tocotrienol => S-Adenosyl-L-homocysteine + alpha-Tocotrienol | S-Adenosyl-L-methionine + gamma-Tocotrienol => S-Adenosyl-L-homocysteine + alpha-Tocotrienol + H+ | cytoplasmic | 2.1.1.95 | WP_010873108.1 | -
2-Succinylbenzoyl-CoA <=> Spirodilactone + CoA | 2-Succinylbenzoyl-CoA + H+ <=> Spirodilactone + CoA | cytoplasmic | 3.1.4.50 | - | -
2-Polyprenyl-6-hydroxyphenol + S-Adenosyl-L-methionine => 2-Polyprenyl-6-methoxyphenol + S-Adenosyl-L-homocysteine | S-Adenosyl-L-methionine + 2-Polyprenyl-6-hydroxyphenol => 2-Polyprenyl-6-methoxyphenol + S-Adenosyl-L-homocysteine | cytoplasmic | 2.1.1.222 | WP_010871553.1 | -
(1R,6R)-6-Hydroxy-2-succinylcyclohexa-2,4-diene-1-carboxylate => 2-Succinylbenzoate + H2O | (1R,6R)-6-Hydroxy-2-succinylcyclohexa-2,4-diene-1-carboxylate => 2-Succinylbenzoate + H2O | cytoplasmic | 4.2.1.113 | WP_010873475.1 | -
S-Adenosyl-L-methionine + 2-Methyl-6-solanyl-1,4-benzoquinol => S-Adenosyl-L-homocysteine + Plastoquinol-9 | S-Adenosyl-L-methionine + 2-Methyl-6-solanyl-1,4-benzoquinol => Plastoquinol-9 + S-Adenosyl-L-homocysteine + H+ | cytoplasmic | 2.1.1.295 | WP_014407146.1 | -
S-Adenosyl-L-methionine + gamma-Tocopherol => S-Adenosyl-L-homocysteine + alpha-Tocopherol | S-Adenosyl-L-methionine + gamma-Tocopherol => alpha-Tocopherol + S-Adenosyl-L-homocysteine + H+ | cytoplasmic | 2.1.1.95 | WP_010873108.1 | -
all-trans-Polyprenyl diphosphate + 4-Hydroxybenzoate => 4-Hydroxy-3-polyprenylbenzoate + Diphosphate | all-trans-Polyprenyl diphosphate + 4-Hydroxybenzoate => Diphosphate + 4-Hydroxy-3-polyprenylbenzoate | cytoplasmic | 2.5.1.39 | WP_010874074.1 | -
ATP + 4-Coumarate + CoA => AMP + Diphosphate + p-Coumaroyl-CoA | CoA + ATP + 4-Coumarate => Diphosphate + AMP + p-Coumaroyl-CoA | cytoplasmic | 1.1.1.299, 1.1.1.37 | WP_010873697.1 | -
Phytyl diphosphate + 2-Carboxy-1,4-naphthoquinone <=> 2-Phytyl-1,4-naphthoquinone + Diphosphate + CO2 | Phytyl diphosphate + 2-Carboxy-1,4-naphthoquinone + H+ <=> Diphosphate + CO2 + 2-Phytyl-1,4-naphthoquinone | cytoplasmic | 2.5.1.130 | WP_010872655.1 | -
2-Phytyl-1,4-naphthoquinone + NADPH + H+ <=> Demethylphylloquinol + NADP+ | NADPH + H+ + 2-Phytyl-1,4-naphthoquinone <=> Demethylphylloquinol + NADP+ | cytoplasmic | 1.6.5.12 | WP_010872413.1 | -

Genes: WP_010872165.1, WP_014407146.1, WP_010873108.1, WP_010872404.1, WP_010871507.1, WP_010872413.1, WP_010872754.1, WP_010873487.1, WP_228670064.1, WP_014407103.1, WP_010873791.1, WP_010871553.1, WP_010873475.1, WP_010873593.1, WP_010874074.1, WP_010871463.1, WP_010873697.1, WP_010872655.1